Path2Models BMID000000141577: Atrazine degradation
Organism: Bordetella bronchiseptica (strain ATCC BAA-588 / NCTC 13252 / RB50)
1 reaction and 6 genes.
The model assigns no subsystems; reactions are grouped by the KEGG pathway of their KEGG reaction, so a group may be only a fragment of its pathway. Arrows are two-way because the pipeline did not curate directions.

1. Urea amidohydrolase, EC 3.5.1.5
   2 H(+) + urea + H2O ⇌ CO(2) + 2 NH4(+)  (intracellular)
   Genes: BB4323 or BB4324 or BB4326 or MetaCyc_BB4323_MONOMER or MetaCyc_BB4324_MONOMER or MetaCyc_BB4326_MONOMER